A KEGG organism pathway
Organism: Campylobacter jejuni subsp. jejuni R14 (Prokaryotes > Bacteria > Campylobacterota > Campylobacter)
The steps and any description are KEGG's general ones. This genome's genes are matched to them by orthology.

## Genes
- H730_03850: endonuclease III [K10773; EC 3.2.2.-, 4.2.99.18]
- H730_00455: uracil-DNA glycosylase [K03648; EC 3.2.2.27]
- H730_09420: A/G-specific adenine glycosylase [K03575; EC 3.2.2.31]
- H730_05700: DNA polymerase-like protein [K21929; EC 3.2.2.27]
- H730_01575: exodeoxyribonuclease III [K01142; EC 3.1.11.2]
- H730_00145: single-stranded-DNA-specific exonuclease RecJ [K07462; EC 3.1.-.-]
- ligA (H730_03805): NAD-dependent DNA ligase LigA [K01972; EC 6.5.1.2]

The pathway described above: Base excision repair - Campylobacter jejuni subsp. jejuni R14
KEGG pathway cjer03410
Class: Genetic Information Processing > Replication and repair

Base excision repair (BER) is the predominant DNA damage repair pathway for the processing of small base lesions, derived from oxidation and alkylation damages. BER is normally defined as DNA repair initiated by lesion-specific DNA glycosylases and completed by either of the two sub-pathways: short-patch BER where only one nucleotide is replaced and long-patch BER where 2-13 nucleotides are replaced. Each sub-pathway of BER relies on the formation of protein complexes that assemble at the site of the DNA lesion and facilitate repair in a coordinated fashion. This process of complex formation appears to provide an increase in specificity and efficiency to the BER pathway, thereby facilitating the maintenance of genome integrity by preventing the accumulation of highly toxic repair intermediates.
